Glycine, serine and threonine metabolism in Saccharomyces cerevisiae
Subsystem of Saccharomyces cerevisiae_ActSeekN--2459.900716071449-2881.031673918169 (SandraCastilloPriego/CarveFungi), a genome-scale metabolic model of Saccharomyces cerevisiae. It holds 30 reactions and 25 genes.
The model file names no subsystems; reactions are grouped by the subsystem or pathway that their identifiers have in BiGG, VMH, KEGG or MetaCyc, so a group may be only a fragment of its pathway.

1. aminoacetone:oxygen oxidoreductase(deaminating) (1.4.3.4)_1 (UF00751_X)
   ammonioacetone + H2O + dioxygen + H+ -> hydrogen peroxide + methylglyoxal + ammonium  (peroxisome)

2. 5.10-Methylenetetrahydrofolate:glycine hydroxymethyltransferase (2.1.2.1)_1 (UF00849_M)
   L-serine zwitterion + (6S)-5,6,7,8-tetrahydrofolate <-> glycine zwitterion + H2O + (6R)-5,10-methylenetetrahydrofolate(2-)  (mitochondrion)
   Genes: NP_009822.4

3. glycine:lipoylprotein oxidoreductase (decarboxylating and acceptor-aminomethylating) (1.4.4.2)_1 (UF00758_M)
   glycine zwitterion + (R)-lipoamide -> S-aminomethyldihydrolipoamide + CO2  (mitochondrion)

4. S-aminomethyldihydrolipoylprotein:(6S)-tetrahydrofolate aminomethyltransferase (ammonia-forming) (2.1.2.10)_1 (UF00851_M)
   S-aminomethyldihydrolipoamide + (6S)-5,6,7,8-tetrahydrofolate + H+ -> (R)-dihydrolipoamide + (6R)-5,10-methylenetetrahydrofolate(2-) + ammonium  (mitochondrion)
   Genes: NP_010302.1

5. succinyl-CoA:glycine C-succinyltransferase (decarboxylating) (2.3.1.37)_1 (UF00992_M)
   glycine zwitterion + succinyl-CoA -> 5-amino-4-oxopentanoate + CO2 + coenzyme A(4-)  (mitochondrion)
   Genes: NP_010518.1

6. ATP:L-aspartate 4-phosphotransferase (2.7.2.4)_1 (UF01406_C)
   L-aspartate + ATP(4-) -> 4-phosphonato-L-aspartic acid(2-) + ADP(3-)  (cytosol)
   Genes: NP_010972.1

7. L-Aspartate-4-semialdehyde:NADP+ oxidoreductase (phosphorylating) (1.2.1.11)_1 (UF00469_C)
   4-phosphonato-L-aspartic acid(2-) + H+ + NADPH(4-) -> L-aspartic acid 4-semialdehyde betaine + NADP(3-) + phosphate  (cytosol)
   Genes: NP_010442.3

8. L-homoserine:NADP+ oxidoreductase (1.1.1.3)_1 (UF00118_C)
   L-aspartic acid 4-semialdehyde betaine + H+ + NADPH(4-) -> L-homoserine zwitterion + NADP(3-)  (cytosol)
   Genes: NP_012673.3

9. ATP:L-homoserine O-phosphotransferase (2.7.1.39)_1 (UF01336_C)
   ATP(4-) + L-homoserine zwitterion -> ADP(3-) + H+ + O-phosphonato-L-homoserine(2-)  (cytosol)
   Genes: NP_011890.1

10. O-phospho-L-homoserine phosphate-lyase (adding water L-threonine-forming) (4.2.3.1)_1 (UF02122_C)
   H2O + O-phosphonato-L-homoserine(2-) -> phosphate + L-threonine zwitterion  (cytosol)
   Genes: NP_009982.1

11. L-threonine ammonia-lyase (4.3.1.17|4.3.1.19)_1 (UF02131_C)
   L-threonine zwitterion -> 2-oxobutanoate + ammonium  (cytosol)
   Genes: NP_001018030.1

12. choline dehydrogenase (1.1.1.1)_1 (UF00020_C)
   choline + NADP(3-) -> betaine aldehyde + H+ + NADPH(4-)  (cytosol)
   Genes: NP_011258.2

13. D-Glycerate:NADP+ 2-oxidoreductase (1.1.1.79|1.1.1.81)_1 (UF00265_C)
   H+ + 3-hydroxypyruvate + NADPH(4-) -> D-glycerate + NADP(3-)  (cytosol)
   Genes: NP_015212.1 or NP_014125.1

14. D-Glycerate:NAD+ 2-oxidoreductase (1.1.1.29)_1 (UF00116_C)
   D-glycerate + NAD(1-) <-> 3-hydroxypyruvate + H+ + NADH(2-)  (cytosol)

15. L-Homoserine:NAD+ oxidoreductase (1.1.1.3)_1 (UF00119_C)
   L-aspartic acid 4-semialdehyde betaine + H+ + NADH(2-) -> L-homoserine zwitterion + NAD(1-)  (cytosol)
   Genes: NP_012673.3

16. choline dehydrogenase (1.1.1.1)_1 (UF00019_C)
   choline + NAD(1-) -> betaine aldehyde + H+ + NADH(2-)  (cytosol)
   Genes: NP_011258.2

17. 3-Phospho-D-glycerate:NAD+ 2-oxidoreductase (1.1.1.95)_1 (UF00282_C)
   3-phosphonato-D-glycerate(3-) + NAD(1-) -> 3-phosphonatooxypyruvate(3-) + H+ + NADH(2-)  (cytosol)
   Genes: NP_011004.3 or NP_012191.1

18. 3-Phosphoserine:2-oxoglutarate aminotransferase (2.6.1.52)_1 (UF01227_C)
   3-phosphonatooxypyruvate(3-) + L-glutamate -> 2-oxoglutarate + O-phosphonato-L-serine  (cytosol)
   Genes: NP_014827.3

19. O-phospho-L-serine phosphohydrolase (3.1.3.3)_1 (UF01633_C)
   H2O + O-phosphonato-L-serine -> phosphate + L-serine zwitterion  (cytosol)
   Genes: NP_011724.1 or NP_014753.1

20. 5.10-Methylenetetrahydrofolate:glycine hydroxymethyltransferase (2.1.2.1)_1 (UF00849_C)
   L-serine zwitterion + (6S)-5,6,7,8-tetrahydrofolate <-> glycine zwitterion + H2O + (6R)-5,10-methylenetetrahydrofolate(2-)  (cytosol)
   Genes: NP_013159.1

21. allothreonine aldolase (4.1.2.5|4.1.2.49)_1 (UF01940_C), EC 4.1.2.48
   L-allothreonine <-> acetaldehyde + glycine zwitterion  (cytosol)
   Genes: NP_010868.1

22. CDP-diacylglycerol:L-serine 3-phosphatidyltransferase (2.7.8.8)_1 (UF01494_C)
   CDP-diacylglycerol(2-) + L-serine zwitterion -> CMP(2-) + H+ + 3-sn-phosphatidyl-L-serine(1-)  (cytosol)

23. L-serine hydro-lyase [adding 1-C-(indol-3-yl)glycerol 3-phosphate L-tryptophan and glyceraldehyde-3-phosphate-forming] (4.2.1.20)_1 (UF02090_C)
   (1S,2R)-1-C-(indol-3-yl)glycerol 3-phosphate(2-) + L-serine zwitterion -> D-glyceraldehyde 3-phosphate(2-) + H2O + L-tryptophan zwitterion  (cytosol)
   Genes: NP_011489.1

24. L-serine hydro-lyase (adding homocysteine L-cystathionine-forming) (4.2.1.22)_1 (UF02091_C)
   L-homocysteine zwitterion + L-serine zwitterion -> L-cystathionine dizwitterion + H2O  (cytosol)
   Genes: NP_011671.3

25. L-cystathionine cysteine-lyase (deaminating 2-oxobutanoate-forming) (4.4.1.1)_1 (UF02143_C)
   L-cystathionine dizwitterion + H2O -> 2-oxobutanoate + L-cysteine zwitterion + ammonium  (cytosol)
   Genes: NP_009390.1 or NP_011980.1 or NP_116714.1

26. L-serine ammonia-lyase (4.3.1.17|4.3.1.19)_1 (UF02130_C)
   L-serine zwitterion -> ammonium + pyruvate  (cytosol)
   Genes: NP_001018030.1

27. L-serine ammonia-lyase (4.3.1.17|4.3.1.19)_1 (UF02130_M)
   L-serine zwitterion -> ammonium + pyruvate  (mitochondrion)
   Genes: NP_001018030.1 or NP_011009.1

28. L-threonine ammonia-lyase (4.3.1.17|4.3.1.19)_1 (UF02131_M)
   L-threonine zwitterion -> 2-oxobutanoate + ammonium  (mitochondrion)
   Genes: NP_001018030.1 or NP_011009.1

29. aminoacetone:oxygen oxidoreductase(deaminating) (1.4.3.4)_1 (UF00751_C)
   ammonioacetone + H2O + dioxygen + H+ -> hydrogen peroxide + methylglyoxal + ammonium  (cytosol)

30. CDP-diacylglycerol:L-serine 3-phosphatidyltransferase (2.7.8.8)_1 (UF01494_M)
   CDP-diacylglycerol(2-) + L-serine zwitterion -> CMP(2-) + H+ + 3-sn-phosphatidyl-L-serine(1-)  (mitochondrion)